One subsystem of Path2Models BMID000000140238, a genome-scale metabolic model of Edwardsiella ictaluri (strain 93-146): 24 reactions and 28 genes.
The model assigns no subsystems; reactions are grouped by the KEGG pathway of their KEGG reaction, so a group may be only a fragment of its pathway. Arrows are two-way because the pipeline did not curate directions.

1. R03898, EC 4.2.1.35
   H2O + citraconate(2-) ⇌ D-erythro-3-methylmalate(2-)  (intracellular)
   Genes: NT01EI_0717 or NT01EI_0718 or NT01EI_2170 or NT01EI_2171
   KEGG R03898

2. (2R,3S)-3-methylmalate:NAD+ oxidoreductase, EC 1.1.1.85, 1.1.1.n5
   NADH(2-) + CO(2) + 2-oxobutanoate ⇌ D-erythro-3-methylmalate(2-) + NAD(+)  (intracellular)
   Genes: NT01EI_0719
   KEGG R00994

3. 3-Isopropylmalate:NAD+ oxidoreductase, EC 1.1.1.85
   H(+) + NADH(2-) + (2S)-2-isopropyl-3-oxosuccinate(2-) ⇌ NAD(+) + (2R,3S)-3-isopropylmalate(2-)  (intracellular)
   Genes: NT01EI_0719
   KEGG R04426

4. 3-Isopropylmalate hydro-lyase, EC 4.2.1.33
   (2R,3S)-3-isopropylmalate(2-) ⇌ 2-isopropylmaleate(2-) + H2O  (intracellular)
   Genes: NT01EI_0717 or NT01EI_0718 or NT01EI_2170 or NT01EI_2171 or MetaCyc_GCMY_711_MONOMER or MetaCyc_GCMY_712_MONOMER or MetaCyc_GCMY_2150_MONOMER
   KEGG R04001

5. 2-Isopropylmalate hydro-lyase, EC 4.2.1.33
   (2S)-2-isopropylmalate(2-) ⇌ 2-isopropylmaleate(2-) + H2O  (intracellular)
   Genes: NT01EI_0717 or NT01EI_0718 or NT01EI_2170 or NT01EI_2171 or MetaCyc_GCMY_711_MONOMER or MetaCyc_GCMY_712_MONOMER or MetaCyc_GCMY_2150_MONOMER
   KEGG R03968

6. L-leucine:NAD+ oxidoreductase (deaminating), EC 1.4.1.9
   H(+) + NADH(2-) + NH4(+) + 4-methyl-2-oxopentanoate ⇌ L-leucine zwitterion + H2O + NAD(+)  (intracellular)
   Genes: NT01EI_0079
   KEGG R01088

7. L-Leucine:2-oxoglutarate aminotransferase, EC 2.6.1.42, 2.6.1.6, 2.6.1.67
   4-methyl-2-oxopentanoate + L-glutamate ⇌ L-leucine zwitterion + 2-oxoglutarate  (intracellular)
   Genes: NT01EI_0079 or MetaCyc_GCMY_77_MONOMER
   KEGG R01090

8. L-Valine:2-oxoglutarate aminotransferase, EC 2.6.1.42, 2.6.1.6
   3-methyl-2-oxobutanoate + L-glutamate ⇌ L-valine zwitterion + 2-oxoglutarate  (intracellular)
   Genes: NT01EI_0079 or NT01EI_0012 or NT01EI_2687 or MetaCyc_GCMY_77_MONOMER
   KEGG R01214

9. L-Isoleucine:2-oxoglutarate aminotransferase, EC 2.6.1.42, 2.6.1.67
   2-oxoglutarate + L-isoleucine zwitterion ⇌ (S)-3-methyl-2-oxovalerate + L-glutamate  (intracellular)
   Genes: NT01EI_0079 or MetaCyc_GCMY_77_MONOMER
   KEGG R02199

10. (R)-2,3-Dihydroxy-3-methylpentanoate hydro-lyase, EC 4.2.1.9
   H2O + (S)-3-methyl-2-oxovalerate ⇌ (2R,3R)-2,3-dihydroxy-3-methylpentanoate  (intracellular)
   Genes: NT01EI_0080 or MetaCyc_GCMY_78_MONOMER
   KEGG R05070

11. (R)-2,3-Dihydroxy-3-methylpentanoate:NADP+ oxidoreductase (isomerizing), EC 1.1.1.86
   H(+) + (R)-3-hydroxy-3-methyl-2-oxopentanoate + NADPH ⇌ (2R,3R)-2,3-dihydroxy-3-methylpentanoate + NADP(+)  (intracellular)
   Genes: NT01EI_0083
   KEGG R05068

12. (R)-2,3-Dihydroxy-3-methylbutanoate:NADP+ oxidoreductase (isomerizing), EC 1.1.1.86
   H(+) + 3-hydroxy-3-methyl-2-oxobutanoate + NADPH ⇌ NADP(+) + 2,3-dihydroxy-3-methylbutanoate  (intracellular)
   Genes: NT01EI_0083
   KEGG R04440

13. 2,3-Dihydroxy-3-methylbutanoate hydro-lyase, EC 4.2.1.9
   2,3-dihydroxy-3-methylbutanoate ⇌ H2O + 3-methyl-2-oxobutanoate  (intracellular)
   Genes: NT01EI_0080 or MetaCyc_GCMY_78_MONOMER
   KEGG R01209, R04441

14. acetyl-CoA:3-methyl-2-oxobutanoate C-acetyltransferase (thioester-hydrolysing, carboxymethyl-forming), EC 2.3.3.13, 4.1.3.12
   H2O + acetyl-CoA(4-) + 3-methyl-2-oxobutanoate ⇌ H(+) + CoA + (2S)-2-isopropylmalate(2-)  (intracellular)
   Genes: NT01EI_0720 or MetaCyc_GCMY_714_MONOMER
   KEGG R01213

15. L-Valine:pyruvate aminotransferase, EC 2.6.1.66
   3-methyl-2-oxobutanoate + L-alanine zwitterion ⇌ L-valine zwitterion + pyruvate  (intracellular)
   Genes: NT01EI_0012 or NT01EI_2687 or NT01EI_0079 or MetaCyc_GCMY_11_MONOMER
   KEGG R01215

16. pyruvate:2-oxobutanoate acetaldehydetransferase (decarboxylating), EC 2.2.1.6, 4.1.3.18
   H(+) + 2-oxobutanoate + pyruvate ⇌ (S)-2-hydroxy-2-ethyl-3-oxobutanoate + CO(2)  (intracellular)
   Genes: NT01EI_0077 or NT01EI_0078 or NT01EI_0723 or NT01EI_0724 or MetaCyc_GCMY_75_MONOMER or MetaCyc_GCMY_76_MONOMER or MetaCyc_GCMY_718_MONOMER
   KEGG R08648

17. (S)-2-Aceto-2-hydroxybutanoate:NADP+ oxidoreductase (isomerizing), EC 1.1.1.86, 5.4.99.3
   (S)-2-hydroxy-2-ethyl-3-oxobutanoate ⇌ (R)-3-hydroxy-3-methyl-2-oxopentanoate  (intracellular)
   Genes: NT01EI_0083
   KEGG R05069

18. pyruvate:pyruvate acetaldehydetransferase (decarboxylating), EC 2.2.1.6, 4.1.3.18
   H(+) + 2 pyruvate ⇌ CO(2) + 2-acetyllactate  (intracellular)
   Genes: NT01EI_0077 or NT01EI_0078 or NT01EI_0723 or NT01EI_0724 or MetaCyc_GCMY_75_MONOMER or MetaCyc_GCMY_76_MONOMER or MetaCyc_GCMY_717_MONOMER or MetaCyc_GCMY_718_MONOMER
   KEGG R00006, R00226

19. 2-Acetolactate methylmutase, EC 1.1.1.86, 5.4.99.3
   3-hydroxy-3-methyl-2-oxobutanoate ⇌ 2-acetyllactate  (intracellular)
   Genes: NT01EI_0083
   KEGG R03052, R05071

20. R01652, EC 1.1.1.85
   H(+) + (2S)-2-isopropyl-3-oxosuccinate(2-) ⇌ CO(2) + 4-methyl-2-oxopentanoate  (intracellular)
   Genes: NT01EI_0719
   KEGG R01652

21. L-Valine:NAD+ oxidoreductase(deaminating), EC 1.4.1.23, 1.4.1.9
   H(+) + NADH(2-) + NH4(+) + 3-methyl-2-oxobutanoate ⇌ L-valine zwitterion + H2O + NAD(+)  (intracellular)
   Genes: NT01EI_0012 or NT01EI_0079 or NT01EI_2687
   KEGG R01434

22. L-Isoleucine:NAD+ oxidoreductase(deaminating), EC 1.4.1.9
   H2O + L-isoleucine zwitterion + NAD(+) ⇌ H(+) + NADH(2-) + NH4(+) + (S)-3-methyl-2-oxovalerate  (intracellular)
   Genes: NT01EI_0079
   KEGG R02196

23. L-threonine ammonia-lyase (2-oxobutanoate-forming), EC 4.3.1.19
   NH4(+) + 2-oxobutanoate ⇌ L-threonine zwitterion  (intracellular)
   Genes: NT01EI_0081 or MetaCyc_GCMY_79_MONOMER
   KEGG R00996

24. (R)-2-Methylmalate hydro-lyase, EC 4.2.1.35
   H2O + citraconate(2-) ⇌ D-citramalate(2-)  (intracellular)
   Genes: NT01EI_0717 or NT01EI_0718 or NT01EI_2170 or NT01EI_2171
   KEGG R03896

Subsystem: Valine, leucine and isoleucine biosynthesis